Histidine metabolism in Enterococcus faecium EnGen0316
Subsystem of AGORA2 Enterococcus faecium EnGen0316, a genome-scale metabolic model of Enterococcus faecium EnGen0316, version 2.01. It holds 3 reactions and 5 genes.

1. formimidoylglutamase, EC 3.5.3.8
   N-Formimidoyl-L-glutamate + H2O + H+ -> Formamide + L-glutamate  (cytosol)
   Genes: UKG_RS17415
   MetaNetX MNXR33152

2. histidinol-phosphatase, EC 3.1.3.15
   H2O + L-Histidinol phosphate -> L-Histidinol + phosphate  (cytosol)
   Genes: 1158647.3.2765_11.peg or 1158647.3.2782_11.peg or 1158647.3.323_11.peg
   MetaNetX MNXR2969

3. N-Formyl-L-aspartate amidohydrolase
   H2O + N-Formyl-L-aspartate <-> L-aspartate + Formate  (cytosol)
   Genes: UKG_RS06540